Cell wall biosynthesis in Streptococcus mutans NLML8
Subsystem of AGORA2 Streptococcus mutans NLML8, a genome-scale metabolic model of Streptococcus mutans NLML8, version 2.01. It holds 61 reactions and 34 genes.

- CMP + 2 H+ + Plasmenylethanolamine <-> 1-Alkenyl-2-acylglycerol + CDP-ethanolamine(1-) in the cytosol. R07384, encoded by WP_002300212.1 or SMU88_RS09085. MetaNetX MNXR17268.
- N-Acetyl-beta-D-mannosaminyl-1,4-N-acetyl-D- glucosaminyldiphosphoundecaprenol + 45 CDPglycerol <-> 45 CMP + 45 H+ + Prenol-45n teichoic acid in the cytosol. CDP-glycerol polyglycerophosphate glycerophosphotransferase, no gene assigned. MetaNetX MNXR28650.
- 45 D-alanine + 45 ATP + Prenol-45n teichoic acid -> 45 AMP + 45 H2O + 45 Diphosphate + Prenol-45n teichoic acid-alanine substituted in the cytosol. D-alanine-polyphosphoribitol ligase, encoded by SMU88_RS05120 and SMU88_RS05110 and (dltC [WP_002262584.1] or SMU88_RS05115) and SMU88_RS05125. MetaNetX MNXR28649.
- Peptidoglycan polymer (n-1 subunits) + Prenol-45n teichoic acid-alanine substituted <-> glycerol teichoic acid (n=45), linked, D-ala substituted + Undecaprenyl phosphate in the cytosol. Teichoic acid D-alanine substituted export, no gene assigned. MetaNetX MNXR28654.
- UDP-N-acetyl-alpha-D-glucosamine(2-) + Undecaprenyl phosphate -> UMP + Undecaprenyl diphospho N-acetyl-glucosamine in the cytosol. UDP-N-acetylglucosamine:undecaprenylphosphate N-acetylglucosamine -1-phosphate transferase (EC 2.7.8.33), encoded by SMU88_RS01555. MetaNetX MNXR81467.
- H2O + 30 UDP-N-acetyl-D-galactosamine(2-) + 30 UDPglucose <-> minor teichoic acid (acetylgalactosamine glucose phosphate, n=30) + 30 UDP + 30 UMP in the cytosol. Minor teichoic acid synthesis (n=30), no gene assigned. MetaNetX MNXR84311.
- UDP-N-acetylmuramoyl-L-alanyl-gamma-D-glutamyl-L-lysyl-D-alanyl-D-alanine + Undecaprenyl phosphate -> Undecaprenyl-diphospho-N-acetylmuramoyl-L-alanyl-gamma-D-glutamyl-L-lysyl-D-alanyl-D-alanine + UMP in the cytosol. phospho-N-acetylmuramoyl-pentapeptide-transferase (gamma-glutamate) (EC 2.7.8.13), encoded by WP_002300212.1 or SMU88_RS09085. MetaNetX MNXR55822.
- Undecaprenyl-diphospho-N-acetylmuramoyl-L-alanyl-gamma-D-glutamyl-L-lysyl-D-alanyl-D-alanine + UDP-N-acetyl-alpha-D-glucosamine(2-) -> H+ + Undecaprenyl-diphospho-N-acetylmuramoyl-(N-acetylglucosamine)-L-alanyl-gamma-D-glutamyl-L-lysyl-D-alanyl-D-alanine + UDP in the cytosol. UDP-N-acetylglucosamine-N-acetylmuramyl-(pentapeptide)pyrophosphoryl-undecaprenol N-acetylglucosamine transferase (EC 2.4.1.227), encoded by SMU88_RS05750 or I6L88_RS06330 [WP_002262066.1]. MetaNetX MNXR55984.
- ATP + Ammonium + Undecaprenyl-diphospho-N-acetylmuramoyl-(N-acetylglucosamine)-L-alanyl-gamma-D-glutamyl-L-lysyl-D-alanyl-D-alanine -> ADP + H+ + phosphate + Undecaprenyl-diphospho-N-acetylmuramoyl-(N-acetylglucosamine)-L-alanyl-D-isoglutaminyl-L-lysyl-D-alanyl-D-alanine in the cytosol. glutamine synthetase (uaaGgla) (EC 6.3.1.2), encoded by SMU88_RS02415. MetaNetX MNXR83020.
- Undecaprenyl phosphate + UDP-N-acetylmuramoyl-L-alanyl-D-glutamyl-meso-2,6-diaminopimeloyl-D-alanyl-D-alanine -> Undecaprenyl-diphospho-N-acetylmuramoyl-L-alanyl-D-glutamyl-meso-2,6-diaminopimeloyl-D-alanyl-D-alanine + UMP in the cytosol. phospho-N-acetylmuramoyl-pentapeptide-transferase (meso-2,6-diaminopimelate) (EC 2.7.8.13), encoded by SMU88_RS09085 or WP_002300212.1. MetaNetX MNXR4101.
- UDP-N-acetyl-alpha-D-glucosamine(2-) + Undecaprenyl-diphospho-N-acetylmuramoyl-L-alanyl-D-glutamyl-meso-2,6-diaminopimeloyl-D-alanyl-D-alanine -> H+ + Undecaprenyl-diphospho-N-acetylmuramoyl-(N-acetylglucosamine)-L-ala-D-glu-meso-2,6-diaminopimeloyl-D-ala-D-ala + UDP in the cytosol. UDP-N-acetylglucosamine-N-acetylmuramyl-(pentapeptide)pyrophosphoryl-undecaprenol N-acetylglucosamine transferase (EC 2.4.1.227), encoded by I6L88_RS06330 [WP_002262066.1] or SMU88_RS05750. MetaNetX MNXR55985.
- ATP + Ammonium + Undecaprenyl-diphospho-N-acetylmuramoyl-(N-acetylglucosamine)-L-ala-D-glu-meso-2,6-diaminopimeloyl-D-ala-D-ala -> ADP + H+ + phosphate + Undecaprenyl-diphospho-N-acetylmuramoyl-(N-acetylglucosamine)-L-alanyl-D-glutaminyl-meso-2,6-diaminopimeloyl-D-alanyl-D-alanine in the cytosol. glutamine synthetase (uaagmda) (EC 6.3.1.2), encoded by SMU88_RS02415. MetaNetX MNXR83021.
- Peptidoglycan polymer (n-1 subunits) + H+ + Undecaprenyl-diphospho-N-acetylmuramoyl-(N-acetylglucosamine)-L-ala-D-glu-meso-2,6-diaminopimeloyl-D-ala-D-ala -> Peptidoglycan polymer (n subunits) + CO2 + Undecaprenyl diphosphate in the cytosol. Peptidoglycan subunit synthesis, encoded by SMU88_RS07995 or SMU88_RS03310 or SMU88_RS07955. MetaNetX MNXR67415.
- H2O + Undecaprenyl diphosphate -> H+ + phosphate + Undecaprenyl phosphate in the cytosol. undecaprenyl-diphosphatase (EC 3.6.1.27), encoded by SMU88_RS01565 or WP_002351997.1. MetaNetX MNXR55989.
- Peptidoglycan polymer (n-1 subunits) + Prenol-45n teichoic acid-glucose substituted <-> glycerol teichoic acid (n=45), linked, glucose substituted + Undecaprenyl phosphate in the cytosol. Teichoic acid glucose substituted export, no gene assigned. MetaNetX MNXR28653.
- Peptidoglycan polymer (n-1 subunits) + Prenol-45n teichoic acid <-> glycerol teichoic acid (n=45), linked, unsubstituted + Undecaprenyl phosphate in the cytosol. Teichoic acid unsubstituted export, no gene assigned. MetaNetX MNXR28652.
- Prenol-45n teichoic acid + 45 UDPglucose <-> 45 H+ + Prenol-45n teichoic acid-glucose substituted + 45 UDP in the cytosol. Polyglycerol-phosphate alpha-glucosyltransferase, no gene assigned. MetaNetX MNXR80491.
- Ethanolamine -> Acetaldehyde + Ammonium in the cytosol. Ethanolamine ammonia-lyase (EC 4.3.1.7), encoded by SMU88_RS08635 or WP_002277238.1. Rhea 15316; KEGG R00749; MetaNetX MNXR97968.
- Acetyl-CoA + D-Glucosamine 1-phosphate -> N-Acetyl-D-glucosamine 1-phosphate + CoA + H+ in the cytosol. glucosamine-1-phosphate N-acetyltransferase (EC 2.3.1.157), encoded by 857115.3.214_5_4.peg. MetaNetX MNXR2417.
- ATP + Ammonium + Undecaprenyl-diphospho-N-acetylmuramoyl-(N-acetylglucosamine)-L-alanyl-D-glutamyl-L-lysyl-D-alanyl-D-alanine -> ADP + H+ + phosphate + Undecaprenyl-diphospho-N-acetylmuramoyl-(N-acetylglucosamine)-L-alanyl-D-glutaminyl-L-lysyl-D-alanyl-D-alanine in the cytosol. glutamine synthetase (uaaAgld) (EC 6.3.1.2), encoded by SMU88_RS02415. MetaNetX MNXR83019.
- Glycerol 3-phosphate + fa6coa,Iso-C16:0 CoA Isohexadecanoyl-CoA <-> 1-hexadecanoyl-sn-glycerol 3-phosphate + CoA in the cytosol. Hexadecanoyl(palmitoyl)-glycerol-3-phosphate O-acyltransferase, encoded by WP_002294737.1 or (SMU88_RS09275 and SMU88_RS02130). MetaNetX MNXR80496.
- 1,2-Diisoheptadecanoyl-sn-glycerol + UDPglucose <-> H+ + Monoglucosyl-1,2 diisoheptadecanoylglycerol + UDP in the cytosol. isoheptadecanoyl-UDP-glucosyltransferase (monoglucosyl), no gene assigned. MetaNetX MNXR80528.
- Monoglucosyl-1,2 diisoheptadecanoylglycerol + UDPglucose <-> Diglucosyl-1,2 diisoheptadecanoylglycerol + H+ + UDP in the cytosol. isoheptadecanoyl-UDP-glucosyltransferase (diglucosyl), no gene assigned. MetaNetX MNXR80519.
- 24 CDPglycerol + Diglucosyl-1,2 diisoheptadecanoylglycerol <-> 24 CMP + 24 H+ + Isoheptadecanoyllipoteichoic acid (n=24), linked, unsubstituted in the cytosol. isoheptadecanoyl-lipoteichoic acid synthesis (n=24), linked, unsubstituted (EC 2.7.8.12), no gene assigned. MetaNetX MNXR28749.
- Isoheptadecanoyllipoteichoic acid (n=24), linked, unsubstituted + 24 UDPglucose <-> 24 H+ + Isoheptadecanoyllipoteichoic acid (n=24), linked, glucose substituted + 24 UDP in the cytosol. Isoheptadecanoyl-lipoteichoic acid synthesis n=24 linked glucose substituted, no gene assigned. MetaNetX MNXR80537.
- 24 D-alanine + 24 ATP + Isoheptadecanoyllipoteichoic acid (n=24), linked, unsubstituted -> 24 AMP + 24 H2O + Isoheptadecanoyllipoteichoic acid (n=24), linked, D-alanine substituted + 24 Diphosphate in the cytosol. Isoheptadecanoyl-lipoteichoic acid synthesis n=24 unlinked D-alanine substituted, encoded by SMU88_RS05110. MetaNetX MNXR28776.
- Isoheptadecanoyllipoteichoic acid (n=24), linked, unsubstituted + 24 UDP-N-acetyl-alpha-D-glucosamine(2-) <-> 24 H+ + Isoheptadecanoyllipoteichoic acid (n=24), linked, N-acetyl-D-glucosamine + 24 UDP in the cytosol. isoheptadecanoyl-lipoteichoic acid synthesis (n=24), linked, N-acetylglucosamine substituted (EC 2.7.8.-), encoded by SMU88_RS01555. MetaNetX MNXR67457.
- D-Glucosamine 1-phosphate <-> D-Glucosamine 6-phosphate in the cytosol. phosphoglucosamine mutase (EC 5.4.2.10), encoded by 857115.3.1718_3.peg. MetaNetX MNXR4183.
- Glycerol 3-phosphate + Stearoyl-CoA (n-C18:0CoA) -> 1-octadecanoyl-sn-glycerol 3-phosphate + CoA in the cytosol. Stearoyl-glycerol-3-phosphate O-acyltransferase, encoded by WP_002294737.1 or (SMU88_RS09275 and SMU88_RS02130). MetaNetX MNXR92341.
- 1,2-Diacyl-sn-glycerol (dioctadecanoyl, n-C18:0) + UDPglucose -> H+ + Monoglucosyl-1,2 distearoylglycerol + UDP in the cytosol. Stearoyl-UDP-glucosyltransferase monoglucosyl, no gene assigned. MetaNetX MNXR94335.
- Monoglucosyl-1,2 distearoylglycerol + UDPglucose -> Diglucosyl-1,2 distearoylglycerol + H+ + UDP in the cytosol. Stearoyl-UDP-glucosyltransferase diglucosyl, no gene assigned. MetaNetX MNXR80518.
- 24 CDPglycerol + Diglucosyl-1,2 distearoylglycerol <-> 24 CMP + 24 H+ + Stearoyllipoteichoic acid (n=24), linked, unsubstituted in the cytosol. stearoyl-lipoteichoic acid synthesis (n=24), linked, unsubstituted (EC 2.7.8.12), no gene assigned. MetaNetX MNXR28748.
- Stearoyllipoteichoic acid (n=24), linked, unsubstituted + 24 UDPglucose <-> 24 H+ + Stearoyllipoteichoic acid (n=24), linked, glucose substituted + 24 UDP in the cytosol. Stearoyl-lipoteichoic acsd synthesis n=24 linked glucose substituted, no gene assigned. MetaNetX MNXR80536.
- 24 D-alanine + 24 ATP + Stearoyllipoteichoic acid (n=24), linked, unsubstituted -> 24 AMP + 24 H2O + 24 Diphosphate + Stearoyllipoteichoic acid (n=24), linked, D-alanine substituted in the cytosol. Stearoyl-lipoteichoic acid synthesis n=24 unlinked D-alanine substituted, encoded by SMU88_RS05110. MetaNetX MNXR28775.
- Stearoyllipoteichoic acid (n=24), linked, unsubstituted + 24 UDP-N-acetyl-alpha-D-glucosamine(2-) <-> 24 H+ + Stearoyllipoteichoic acid (n=24), linked, N-acetyl-D-glucosamine + 24 UDP in the cytosol. stearoyl-lipoteichoic acid synthesis (n=24), linked, N-acetylglucosamine substituted (EC 2.7.8.-), encoded by SMU88_RS01555. MetaNetX MNXR67456.
- Glycerol 3-phosphate + Tetradecanoyl-CoA (n-C14:0CoA) <-> 1-tetradecanoyl-sn-glycerol 3-phosphate + CoA in the cytosol. Tetradecanoyl-CoA(myristoyl)-glycerol-3-phosphate O-acyltransferase, encoded by WP_002294737.1 or (SMU88_RS02130 and SMU88_RS09275). MetaNetX MNXR28660.
- dTDP-4-dehydro-6-deoxy-alpha-D-glucose(2-) -> dTDP-4-dehydro-6-deoxy-L-mannose(2-) in the cytosol. DTDP-4-Dehydrorhamnose 3, 5-Epimerase (EC 5.1.3.13), encoded by SMU88_RS02980 or I6L88_RS02405 [WP_002279906.1]. MetaNetX MNXR74752.
- 24 CDPglycerol + Diglucosyl-1,2 dianteisoheptadecanoylglycerol <-> Anteisoheptadecanoyllipoteichoic acid (n=24), linked, unsubstituted + 24 CMP + 24 H+ in the cytosol. anteisoheptadecanoyl-lipoteichoic acid synthesis (n=24), linked, unsubstituted (EC 2.7.8.12), no gene assigned. MetaNetX MNXR28750.
- Anteisoheptadecanoyllipoteichoic acid (n=24), linked, unsubstituted + 24 UDPglucose <-> Anteisoheptadecanoyllipoteichoic acid (n=24), linked, glucose substituted + 24 H+ + 24 UDP in the cytosol. Anteisoheptadecanoyl-lipoteichoic acid synthesis n=24 linked glucose substituted, no gene assigned. MetaNetX MNXR80538.
- Anteisoheptadecanoyllipoteichoic acid (n=24), linked, unsubstituted + 24 D-alanine + 24 ATP -> Anteisoheptadecanoyllipoteichoic acid (n=24), linked, D-alanine substituted + 24 AMP + 24 H2O + 24 Diphosphate in the cytosol. Anteisoheptadecanoyl-lipoteichoic acid synthesis n=24 unlinked D-alanine substituted, encoded by SMU88_RS05110. MetaNetX MNXR28777.
- Anteisoheptadecanoyllipoteichoic acid (n=24), linked, unsubstituted + 24 UDP-N-acetyl-alpha-D-glucosamine(2-) <-> Anteisoheptadecanoyllipoteichoic acid (n=24), linked, N-acetyl-D-glucosamine + 24 H+ + 24 UDP in the cytosol. anteisoheptadecanoyl-lipoteichoic acid synthesis (n=24), linked, N-acetylglucosamine substituted (EC 2.7.8.-), encoded by SMU88_RS01555. MetaNetX MNXR67458.
- 24 D-alanine + 24 ATP + Myristoyllipoteichoic acid (n=24), linked, unsubstituted -> 24 AMP + 24 H2O + Myristoyllipoteichoic acid (n=24), linked, D-alanine substituted + 24 Diphosphate in the cytosol. Myristoyl-lipoteichoic acid synthesis n=24 unlinked D-alanine substituted, encoded by SMU88_RS05110. MetaNetX MNXR94336.
- 24 D-alanine + 24 ATP + Palmitoyllipoteichoic acid (n=24), linked, unsubstituted -> 24 AMP + 24 H2O + Palmitoyllipoteichoic acid (n=24), linked, D-alanine substituted + 24 Diphosphate in the cytosol. Palmitoyl-lipoteichoic acid synthesis n=24 unlinked D-alanine substituted, encoded by SMU88_RS05110. MetaNetX MNXR28773.
- Anteisopentadecanoyllipoteichoic acid (n=24), linked, unsubstituted + 24 D-alanine + 24 ATP -> Anteisopentadecanoyllipoteichoic acid (n=24), linked, D-alanine substituted + 24 AMP + 24 H2O + 24 Diphosphate in the cytosol. Anteisopentadecanoyl-lipoteichoic acid synthesis n=24 unlinked D-alanine substituted, encoded by SMU88_RS05110. MetaNetX MNXR80543.
- 24 D-alanine + 24 ATP + Isotetradecanoyllipoteichoic acid (n=24), linked, unsubstituted -> 24 AMP + 24 H2O + Isotetradecanoyllipoteichoic acid (n=24), linked, D-alanine substituted + 24 Diphosphate in the cytosol. Isotetradecanoyl-lipoteichoic acid synthesis n=24 unlinked D-alanine substituted, encoded by SMU88_RS05110. MetaNetX MNXR28778.
- 24 D-alanine + 24 ATP + Isopentadecanoyllipoteichoic acid (n=24), linked, unsubstituted -> 24 AMP + 24 H2O + Isopentadecanoyllipoteichoic acid (n=24), linked, D-alanine substituted + 24 Diphosphate in the cytosol. Isopentadecanoyl-lipoteichoic acid synthesis n=24 unlinked D-alanine substituted, encoded by SMU88_RS05110. MetaNetX MNXR28779.
- 24 D-alanine + 24 ATP + Isohexadecanoyllipoteichoic acid (n=24), linked, unsubstituted -> 24 AMP + 24 H2O + Isohexadecanoyllipoteichoic acid (n=24), linked, D-alanine substituted + 24 Diphosphate in the cytosol. Isohexadecanoyl-lipoteichoic acid synthesis n=24 unlinked D-alanine substituted, encoded by SMU88_RS05110. MetaNetX MNXR28781.
- Myristoyllipoteichoic acid (n=24), linked, unsubstituted + 24 UDP-N-acetyl-alpha-D-glucosamine(2-) <-> 24 H+ + Myristoyllipoteichoic acid (n=24), linked, N-acetyl-D-glucosamine + 24 UDP in the cytosol. myristoyl-lipoteichoic acid synthesis (n=24), linked, N-acetylglucosamine substituted (EC 2.7.8.-), encoded by SMU88_RS01555. MetaNetX MNXR67455.
- Palmitoyllipoteichoic acid (n=24), linked, unsubstituted + 24 UDP-N-acetyl-alpha-D-glucosamine(2-) <-> 24 H+ + Palmitoyllipoteichoic acid (n=24), linked, N-acetyl-D-glucosamine + 24 UDP in the cytosol. palmitoyl-lipoteichoic acid synthesis (n=24), linked, N-acetylglucosamine substituted (EC 2.7.8.-), encoded by SMU88_RS01555. MetaNetX MNXR67454.
- Anteisopentadecanoyllipoteichoic acid (n=24), linked, unsubstituted + 24 UDP-N-acetyl-alpha-D-glucosamine(2-) <-> Anteisopentadecanoyllipoteichoic acid (n=24), linked, N-acetyl-D-glucosamine + 24 H+ + 24 UDP in the cytosol. anteisopentadecanoyl-lipoteichoic acid synthesis (n=24), linked, N-acetylglucosamine substituted (EC 2.7.8.-), encoded by SMU88_RS01555. MetaNetX MNXR67461.
- Isotetradecanoyllipoteichoic acid (n=24), linked, unsubstituted + 24 UDP-N-acetyl-alpha-D-glucosamine(2-) <-> 24 H+ + Isotetradecanoyllipoteichoic acid (n=24), linked, N-acetyl-D-glucosamine + 24 UDP in the cytosol. isotetradecanoyl-lipoteichoic acid synthesis (n=24), linked, N-acetylglucosamine substituted (EC 2.7.8.-), encoded by SMU88_RS01555. MetaNetX MNXR67459.
- Isopentadecanoyllipoteichoic acid (n=24), linked, unsubstituted + 24 UDP-N-acetyl-alpha-D-glucosamine(2-) <-> 24 H+ + Isopentadecanoyllipoteichoic acid (n=24), linked, N-acetyl-D-glucosamine + 24 UDP in the cytosol. isopentadecanoyl-lipoteichoic acid synthesis (n=24), linked, N-acetylglucosamine substituted (EC 2.7.8.-), encoded by SMU88_RS01555. MetaNetX MNXR67460.
- Isohexadecanoyllipoteichoic acid (n=24), linked, unsubstituted + 24 UDP-N-acetyl-alpha-D-glucosamine(2-) <-> 24 H+ + Isohexadecanoyllipoteichoic acid (n=24), linked, N-acetyl-D-glucosamine + 24 UDP in the cytosol. isohexadecanoyl-lipoteichoic acid synthesis (n=24), linked, N-acetylglucosamine substituted (EC 2.7.8.-), encoded by SMU88_RS01555. MetaNetX MNXR67462.
- H+ + NADPH + UDP-N-acetyl-3-O-(1-carboxyvinyl)-D-glucosamine -> NADP+ + UDP-N-acetylmuramate in the cytosol. UDP-N-acetylenolpyruvoylglucosamine reductase (EC 1.1.1.158), encoded by WP_002266938.1 or SMU88_RS08805. MetaNetX MNXR55988.
- L-alanine + ATP + UDP-N-acetylmuramate -> ADP + H+ + phosphate + UDP-N-acetylmuramoyl-L-alanine in the cytosol. UDP-N-acetylmuramoyl-L-alanine synthetase (EC 6.3.2.8), encoded by SMU88_RS05320. MetaNetX MNXR55986.
- ATP + D-Glutamate + UDP-N-acetylmuramoyl-L-alanine -> ADP + H+ + phosphate + UDP-N-acetylmuramoyl-L-alanyl-D-glutamate in the cytosol. UDP-N-acetylmuramoyl-L-alanyl-D-glutamate synthetase (EC 6.3.2.9), encoded by SMU88_RS05755 or murD [WP_002270156.1]. MetaNetX MNXR5205.
- ATP + L-lysine + UDP-N-acetylmuramoyl-L-alanyl-D-glutamate <-> ADP + H+ + phosphate + UDP-N-acetylmuramoyl-L-alanyl-alpha-D-glutamyl-L-lysine in the cytosol. UDP-N-acetylmuramoyl-L-alanyl-D-glutamate:L-lysine ligase, encoded by I6L88_RS07430 [WP_002277594.1] or SMU88_RS02200.
- meso-2,6-Diaminoheptanedioate + ATP + UDP-N-acetylmuramoyl-L-alanyl-D-glutamate -> ADP + H+ + phosphate + UDP-N-acetylmuramoyl-L-alanyl-D-gamma-glutamyl-meso-2,6-diaminopimelate in the cytosol. UDP-N-acetylmuramoyl-L-alanyl-D-glutamyl-meso-2,6-diaminopimelate synthetase (EC 6.3.2.13), no gene assigned. MetaNetX MNXR5186.
- D-Alanyl-D-alanine + ATP + UDP-N-acetylmuramoyl-L-alanyl-D-gamma-glutamyl-meso-2,6-diaminopimelate -> ADP + H+ + phosphate + UDP-N-acetylmuramoyl-L-alanyl-D-glutamyl-meso-2,6-diaminopimeloyl-D-alanyl-D-alanine in the cytosol. UDP-N-acetylmuramoyl-L-alanyl-D-glutamyl-meso-2,6-diaminopimeloyl-D-alanyl-D-alanine synthetase (EC 6.3.2.15), no gene assigned. MetaNetX MNXR5251.
- Farnesyl diphosphate + 8 Isopentenyl diphosphate -> 8 Diphosphate + Undecaprenyl diphosphate in the cytosol. Undecaprenyl diphosphate synthase (EC 2.5.1.31), encoded by SMU88_RS08470. MetaNetX MNXR55990.
- 2-Octaprenyl-6-methoxy-1,4-benzoquinone + S-Adenosyl-L-methionine -> 2-Octaprenyl-3-methyl-6-methoxy-1,4-benzoquinone + S-Adenosyl-L-homocysteine + H+ in the cytosol. URFGTT (EC 2.1.1.-), encoded by 857115.3.979_13.peg. MetaNetX MNXR56039.

Genes: SMU88_RS01555, SMU88_RS05120, SMU88_RS05110, dltC, SMU88_RS05115, SMU88_RS05125, I6L88_RS07430, SMU88_RS02200, WP_002300212.1, SMU88_RS09085, SMU88_RS08635, WP_002277238.1, 857115.3.214_5_4.peg, SMU88_RS02415, WP_002294737.1, SMU88_RS09275, SMU88_RS02130, SMU88_RS07995, SMU88_RS03310, SMU88_RS07955, 857115.3.1718_3.peg, SMU88_RS02980, I6L88_RS02405, SMU88_RS05750, I6L88_RS06330, SMU88_RS05755, murD, SMU88_RS05320, WP_002266938.1, SMU88_RS08805, SMU88_RS01565, WP_002351997.1, SMU88_RS08470, 857115.3.979_13.peg